Pathway: Base excision repair - Caulobacter sp. FWC26
KEGG pathway cauf03410
Organism: Caulobacter sp. FWC26 (Prokaryotes > Bacteria > Alphaproteobacteria > Caulobacter)
Derived from the reference map by orthology, which does not show that the pathway is active here.
Only part of this genome's gene assignments is listed here.
Class: Genetic Information Processing > Replication and repair

Base excision repair (BER) is the predominant DNA damage repair pathway for the processing of small base lesions, derived from oxidation and alkylation damages. BER is normally defined as DNA repair initiated by lesion-specific DNA glycosylases and completed by either of the two sub-pathways: short-patch BER where only one nucleotide is replaced and long-patch BER where 2-13 nucleotides are replaced. Each sub-pathway of BER relies on the formation of protein complexes that assemble at the site of the DNA lesion and facilitate repair in a coordinated fashion. This process of complex formation appears to provide an increase in specificity and efficiency to the BER pathway, thereby facilitating the maintenance of genome integrity by preventing the accumulation of highly toxic repair intermediates.

Genes:
  xth (CSW63_00400): exodeoxyribonuclease III [K01142; EC 3.1.11.2]
  xth (CSW63_10350): exodeoxyribonuclease III [K01142; EC 3.1.11.2]
  xth (CSW63_14370): exodeoxyribonuclease III [K01142; EC 3.1.11.2]
  xth (CSW63_22895): exodeoxyribonuclease III [K01142; EC 3.1.11.2]
  CSW63_20620: DNA-3-methyladenine glycosylase I [K01246; EC 3.2.2.20]
  CSW63_15880: DNA-3-methyladenine glycosylase 2 family protein [K01247; EC 3.2.2.21]
  CSW63_10490: DNA ligase (NAD(+)) LigA [K01972; EC 6.5.1.2]
  polA (CSW63_02755): DNA polymerase I [K02335; EC 2.7.7.7]
  mutY (CSW63_20655): A/G-specific adenine glycosylase [K03575; EC 3.2.2.31]
  recJ (CSW63_13825): single-stranded-DNA-specific exonuclease [K07462; EC 3.1.-.-]
  CSW63_22900: bifunctional DNA-formamidopyrimidine glycosylase/DNA-(apurinic or apyrimidinic site) lyase [K10563; EC 3.2.2.23, 4.2.99.18]
  CSW63_16280: endonuclease III [K10773; EC 3.2.2.-, 4.2.99.18]
  nth (CSW63_23030): endonuclease III [K10773; EC 3.2.2.-, 4.2.99.18]
  CSW63_10635: uracil-DNA glycosylase [K21929; EC 3.2.2.27]
  CSW63_14095: uracil-DNA glycosylase [K21929; EC 3.2.2.27]
